One subsystem of KBase model GCF_000237995.1, a genome-scale metabolic model of Pediococcus claussenii ATCC BAA-344: 4 reactions and 3 genes.
The model file names no subsystems; reactions are grouped by the subsystem or pathway that their identifiers have in BiGG, VMH, KEGG or MetaCyc, so a group may be only a fragment of its pathway.

1. Xylitol:NAD+ 2-oxidoreductase (D-xylulose-forming), EC 1.1.1.9
   NAD + Xylitol ⇌ NADH + H+ + D-Lyxulose  (cytosol)
   Genes: PECL_RS08790

2. UTP:alpha-D-glucose-1-phosphate uridylyltransferase, EC 2.7.7.9
   UTP + Glucose-1-phosphate ⇌ PPi + UDP-glucose  (cytosol)
   Genes: PECL_RS02545

3. L-Arabitol:NADP+ 1-oxidoreductase, EC 1.1.1.21
   NADP + L-Lyxitol ⇌ NADPH + H+ + L-Arabinose  (cytosol)
   Genes: PECL_RS07015

4. 2,5-dioxopentanoate:NADP+ 5-oxidoreductase, EC 1.2.1.26, 1.2.1.3
   H2O + NADP + 2,5-Dioxopentanoate → NADPH + 2-Oxoglutarate + 2 H+  (cytosol)

Subsystem: Pentose and glucuronate interconversions